Exchange and demand reactions in Lacticaseibacillus paracasei subsp. paracasei Lpp228
Subsystem of Lactobacillus paracasei subsp. paracasei Lpp228 (Tjmoutinho/Lactobacillus), a genome-scale metabolic model of Lacticaseibacillus paracasei subsp. paracasei Lpp228. It holds 105 reactions.

Boundary reactions, extracellular, both ways: H+; L-methionine R-oxide; Pb; Glycine; L-alanylglycine; ala-L-Thr-L; ala-L-glu-L; Salicin; Cd2+; GLUM; D-Fructose; Glycerol-3-phosphate; H2O; Cu2+; D-Mannitol; Cys-Gly; GLCN; NH3; hexanesulfonate; Fe2+; Maltose; Glycerol; Gly-Met; Phosphate; L-Methionine; Choline sulfate; Zn2+; Choline; ala-L-asp-L; Sucrose; Melibiose; ethanesulfonate; Dulcose; Taurine; Gly-Phe; D-Serine; L-Serine; D-Methionine; N-Acetyl-D-glucosamine; Butyro-betaine; Gly-Cys; Ursin; LACT; XAN; Gly-Gln; Riboflavin; Amylotriose; Sorbitol; D-Alanine; Mg; D-Mannose; Thyminose; Isethionate; butanesulfonate; L-Lysine; BET; Gly-Tyr; fe3; Na+; Mn2+; Co2+; ARSENOBETAINE; L-Methionine S-oxide; Hg2+; Ala-Leu; L-Cysteate; gly-asp-L; D-Glucose; MOPS; TRHL; D-Ribose; crotonobetaine; Sulfoacetate; gly-pro-L; Maltohexaose; Gly-Leu; O2; gly-glu-L; methanesulfonate; Ala-Gln; Uracil; L-Glutamine; met-L-ala-L; gly-asn-L; K+; Ala-His; Thiamin; CELB; L-Inositol; CO2; Sulfate; L-Isoleucine; ocdca; L-Arginine; Cl-; Menaquinone 7; L-Valine; Folate; PAN; L-Tryptophan; Spermidine; Ca2+; Heme; Nicotinamide ribonucleotide.
Boundary reactions, cytosol, both ways: Biomass.